One subsystem of Synechocystis sp. PCC 6803 (matthiaskoenig/cy3sbml), a genome-scale metabolic model of Synechocystis sp. PCC 6803: 11 reactions and 10 genes.

1. Dihydrodipicolinate synthase
   L-Aspartate 4-semialdehyde + Pyruvate => 2,3-Dihydrodipicolinate + 2 H2O + H+  (cytosol)
   Genes: dapA

2. Dihydrodipicolinate reductase (NADPH), EC 1.3.1.26
   2,3-Dihydrodipicolinate + H+ + NADPH => NADP+ + 2,3,4,5-Tetrahydrodipicolinate  (cytosol)
   Genes: dapB

3. Tetrahydrodipicolinate succinylase, EC 2.3.1.117
   H2O + Succinyl-CoA + 2,3,4,5-Tetrahydrodipicolinate => CoA + N-Succinyl-2-L-amino-6-oxoheptanedioate  (cytosol)

4. Succinyldiaminopimelate transaminase, EC 2.6.1.17
   2-Oxoglutarate + N-Succinyl-LL-2,6-diaminoheptanedioate <=> L-Glutamate + N-Succinyl-2-L-amino-6-oxoheptanedioate  (cytosol)
   Genes: aspC or sll0938

5. Homoserine dehydrogenase  NADH   irreversible, EC 1.1.1.3
   L-Aspartate 4-semialdehyde + H+ + NADH <=> L-Homoserine + NAD+  (cytosol)
   Genes: thrA

6. Ornithine carbamoyltransferase, EC 2.1.3.3
   Carbamoyl phosphate + Ornithine <=> L-Citrulline + H+ + Phosphate  (cytosol)
   Genes: argF

7. Succinyl-diaminopimelate desuccinylase, EC 3.5.1.18
   H2O + N-Succinyl-LL-2,6-diaminoheptanedioate => LL-2,6-Diaminoheptanedioate + Succinate  (cytosol)

8. Diaminopimelate epimerase, EC 5.1.1.7
   LL-2,6-Diaminoheptanedioate <=> Meso-2,6-Diaminoheptanedioate  (cytosol)
   Genes: dapF

9. Diaminopimelate decarboxylase, EC 4.1.1.20
   Meso-2,6-Diaminoheptanedioate + H+ => CO2 + L-Lysine  (cytosol)
   Genes: lysA

10. Lysine decarboxylase, EC 4.1.1.18
   H+ + L-Lysine => 1,5-Diaminopentane + CO2  (cytosol)
   Genes: cad

11. Lysyl-tRNA synthetase, EC 6.1.1.6
   ATP + L-Lysine + TRNA(Lys) => AMP + L-Lysine-tRNA (Lys) + Diphosphate  (cytosol)
   Genes: lysS

Genes: lysA, dapF, dapB, dapA, thrA, cad, lysS, argF, aspC, sll0938

Subsystem: Lysine metabolism